Synthesis and degradation of ketone bodies in Meiothermus ruber (strain ATCC 35948 / DSM 1279 / VKM B-1258 / 21)
Subsystem of Path2Models BMID000000140705, a genome-scale metabolic model of Meiothermus ruber (strain ATCC 35948 / DSM 1279 / VKM B-1258 / 21). It holds 4 reactions and 7 genes.
The model assigns no subsystems; reactions are grouped by the KEGG pathway of their KEGG reaction, so a group may be only a fragment of its pathway. Arrows are two-way because the pipeline did not curate directions.

1. (R)-3-Hydroxybutanoate:NAD+ oxidoreductase (MNXR943_i), EC 1.1.1.30
   (R)-3-hydroxybutanoate + NAD(+) <=> H(+) + NADH(2-) + acetoacetate  (intracellular)
   Genes: Mrub_1680 or MetaCyc_GI6U_1721_MONOMER

2. (S)-3-hydroxy-3-methylglutaryl-CoA acetoacetate-lyase (acetyl-CoA-forming) (MNXR2984_i), EC 4.1.3.4
   acetoacetate + acetyl-CoA(4-) <=> (3S)-3-hydroxy-3-methylglutaryl-CoA(5-)  (intracellular)
   Genes: Mrub_2263 or MetaCyc_GI6U_2307_MONOMER

3. succinyl-CoA:acetoacetate CoA-transferase (MNXR3946_i), EC 2.8.3.5
   acetoacetate + succinyl-CoA(5-) <=> acetoacetyl-CoA(4-) + succinate(2-)  (intracellular)
   Genes: Mrub_2696

4. Acetyl-CoA:acetyl-CoA C-acetyltransferase (MNXR341_i), EC 2.3.1.16, 2.3.1.9
   CoA + acetoacetyl-CoA(4-) <=> 2 acetyl-CoA(4-)  (intracellular)
   Genes: Mrub_1323 or Mrub_1917

Genes: Mrub_1323, Mrub_1917, Mrub_2263, MetaCyc_GI6U_2307_MONOMER, Mrub_1680, MetaCyc_GI6U_1721_MONOMER, Mrub_2696